Pathway: One carbon pool by folate - Escherichia coli O55:H7 RM12579 (EPEC)
KEGG pathway elr00670
Organism: Escherichia coli O55:H7 RM12579 (EPEC) (Prokaryotes > Bacteria > Enterobacteria > Escherichia)
The steps and any description are KEGG's general ones. This genome's genes are matched to them by orthology.
Only part of this genome's gene assignments is listed here.
Class: Metabolism > Metabolism of cofactors and vitamins

Betaine biosynthesis, choline => betaine (module M00555, complete in this genome):
(1) Choline => Betaine aldehyde. Choline + Acceptor <=> Betaine aldehyde + Reduced acceptor (R01025, EC 1.1.99.1). Catalysed by choline dehydrogenase: ECO55CA74_01975.
(2) Betaine aldehyde => Betaine. Betaine aldehyde + NAD+ + H2O <=> Betaine + NADH + 2 H+ (R02565, EC 1.2.1.8). Catalysed by betaine-aldehyde dehydrogenase: ECO55CA74_01980. Alternatively: Betaine aldehyde + NADP+ + H2O <=> Betaine + NADPH + 2 H+ (R02566, EC 1.2.1.8). Catalysed by betaine-aldehyde dehydrogenase: ECO55CA74_01980.

C1-unit interconversion, prokaryotes (module M00140, partly present):
(1) Tetrahydrofolate <=> 5,10-Methylenetetrahydrofolate. 5,10-Methylenetetrahydrofolate + Glycine + H2O <=> Tetrahydrofolate + L-Serine (R00945, EC 2.1.2.1). Catalysed by glycine hydroxymethyltransferase: glyA (ECO55CA74_15250).
(2) 5,10-Methylenetetrahydrofolate <=> 5,10-Methenyltetrahydrofolate. 5,10-Methylenetetrahydrofolate + NADP+ <=> 5,10-Methenyltetrahydrofolate + NADPH (R01220, EC 1.5.1.5). Catalysed by methylenetetrahydrofolate dehydrogenase (NADP+) / methenyltetrahydrofolate cyclohydrolase: ECO55CA74_03170.
(3) 5,10-Methenyltetrahydrofolate <=> 10-Formyltetrahydrofolate. 5,10-Methenyltetrahydrofolate + H2O <=> 10-Formyltetrahydrofolate + H+ (R01655, EC 3.5.4.9). Catalysed by methylenetetrahydrofolate dehydrogenase (NADP+) / methenyltetrahydrofolate cyclohydrolase: ECO55CA74_03170.
(4) 10-Formyltetrahydrofolate <=> Tetrahydrofolate. Reaction R00943.

Further reactions:
* L-Methionine => S-Adenosyl-L-methionine. Orthophosphate + Diphosphate + S-Adenosyl-L-methionine <=> ATP + L-Methionine + H2O (R00177, EC 2.5.1.6). Catalysed by S-adenosylmethionine synthetase: ECO55CA74_17165.
* 5-Methyltetrahydrofolate <=> Tetrahydrofolate. 5-Methyltetrahydrofolate + L-Homocysteine <=> Tetrahydrofolate + L-Methionine (R00946, EC 2.1.1.13). Catalysed by 5-methyltetrahydrofolate--homocysteine methyltransferase: metH (ECO55CA74_23135).
* Tetrahydrofolate <=> 5,10-Methylenetetrahydrofolate. [Protein]-S8-aminomethyldihydrolipoyllysine + Tetrahydrofolate <=> Dihydrolipoylprotein + 5,10-Methylenetetrahydrofolate + Ammonia (R04125, EC 2.1.2.10). Catalysed by glycine cleavage system T protein (aminomethyltransferase): gcvT (ECO55CA74_16965).
* 5,10-Methylenetetrahydrofolate <=> Dihydrofolate. dUMP + 5,10-Methylenetetrahydrofolate <=> Dihydrofolate + dTMP (R02101, EC 2.1.1.45). Catalysed by thymidylate synthase: thyA (ECO55CA74_16590).
* Dihydrofolate <=> Tetrahydrofolate. Tetrahydrofolate + NAD+ <=> Dihydrofolate + NADH + H+ (R00936, EC 1.5.1.3). Catalysed by dihydrofolate reductase: folA (ECO55CA74_00240); dihydromonapterin reductase / dihydrofolate reductase: ECO55CA74_09820.
* Dihydrofolate <=> Tetrahydrofolate. Tetrahydrofolate + NADP+ <=> Dihydrofolate + NADPH + H+ (R00939, EC 1.5.1.3). Catalysed by dihydrofolate reductase: folA; dihydromonapterin reductase / dihydrofolate reductase: ECO55CA74_09820.
* 5,10-Methylenetetrahydrofolate => 5-Methyltetrahydrofolate. 5-Methyltetrahydrofolate + NAD+ <=> 5,10-Methylenetetrahydrofolate + NADH + H+ (R07168, EC 1.5.1.54). Catalysed by methylenetetrahydrofolate reductase (NADH): metF (ECO55CA74_22795).
* 5,10-Methenyltetrahydrofolate => Folinic acid. Folinic acid <=> 5,10-Methenyltetrahydrofolate + H2O (R02300, EC 2.1.2.10). Catalysed by glycine cleavage system T protein (aminomethyltransferase): gcvT.
* Folinic acid => 5,10-Methenyltetrahydrofolate. ATP + Folinic acid + H+ <=> ADP + Orthophosphate + 5,10-Methenyltetrahydrofolate (R02301, EC 6.3.3.2). Catalysed by 5-formyltetrahydrofolate cyclo-ligase: ECO55CA74_16995.
* 5,10-Methenyltetrahydrofolate => Tetrahydrofolate. 5'-Phosphoribosylglycinamide + 5,10-Methenyltetrahydrofolate + H2O <=> 5'-Phosphoribosyl-N-formylglycinamide + Tetrahydrofolate (R04326, EC 2.1.2.2). Catalysed by phosphoribosylglycinamide formyltransferase 1: purN (ECO55CA74_14965).
* 10-Formyltetrahydrofolate => Tetrahydrofolate. 10-Formyltetrahydrofolate + H2O <=> Formate + Tetrahydrofolate (R00944, EC 3.5.1.10). Catalysed by formyltetrahydrofolate deformylase: purU (ECO55CA74_07325).
* 10-Formyltetrahydrofolate <=> Tetrahydrofolate. 10-Formyltetrahydrofolate + 5'-Phosphoribosylglycinamide <=> Tetrahydrofolate + 5'-Phosphoribosyl-N-formylglycinamide (R04325, EC 2.1.2.2). Catalysed by phosphoribosylglycinamide formyltransferase 1: purN.
* 10-Formyltetrahydrofolate <=> Tetrahydrofolate. 10-Formyltetrahydrofolate + 1-(5'-Phosphoribosyl)-5-amino-4-imidazolecarboxamide <=> Tetrahydrofolate + 1-(5'-Phosphoribosyl)-5-formamido-4-imidazolecarboxamide (R04560, EC 2.1.2.3). Catalysed by phosphoribosylaminoimidazolecarboxamide formyltransferase / IMP cyclohydrolase: purH (ECO55CA74_23090).
* Folate => Tetrahydrofolate. Tetrahydrofolate + 2 NAD+ <=> Folate + 2 NADH + 2 H+ (R00937, EC 1.5.1.3). Catalysed by dihydrofolate reductase: folA.
* Folate => Tetrahydrofolate. Tetrahydrofolate + 2 NADP+ <=> Folate + 2 NADPH + 2 H+ (R00940, EC 1.5.1.3). Catalysed by dihydrofolate reductase: folA.
* Folate <=> Dihydrofolate. Dihydrofolate + NAD+ <=> Folate + NADH + H+ (R02235, EC 1.5.1.3). Catalysed by dihydrofolate reductase: folA.
* Folate <=> Dihydrofolate. Dihydrofolate + NADP+ <=> Folate + NADPH + H+ (R02236, EC 1.5.1.3). Catalysed by dihydrofolate reductase: folA.

Other genes on the map:
* ECO55CA74_16955: glycine dehydrogenase [K00281; EC 1.4.4.2]
* ECO55CA74_00570: dihydrolipoamide dehydrogenase [K00382; EC 1.8.1.4]

Modules complete in this genome:
* Tetrahydrofolate biosynthesis, GTP => THF (M00126)
* Betaine biosynthesis, choline => betaine (M00555)
* Glycine cleavage system (M00621)
